Metabolic pathways - Fischerella sp. NIES-3754 (part 6 of 7)
KEGG pathway fis01100
Organism: Fischerella sp. NIES-3754 (Prokaryotes > Bacteria > Cyanobacteriota > Fischerella)
Derived from the reference map by orthology, which does not show that the pathway is active here.

Further reactions
  dGTP <=> dGMP. dGTP + H2O <=> dGMP + Diphosphate (R01855, EC 3.6.1.-). Catalysed by XTP/dITP diphosphohydrolase: FIS3754_37220.
  Deoxyguanosine <=> dGMP. dGMP + H2O <=> Deoxyguanosine + Orthophosphate (R01968, EC 3.1.3.5). Catalysed by 5'/3'-nucleotidase: FIS3754_18260, FIS3754_47240.
  Tetrahydrofolate <=> 10-Formyltetrahydrofolate. 10-Formyltetrahydrofolate + H2O <=> Formate + Tetrahydrofolate (R00944, EC 3.5.1.10). Catalysed by formyltetrahydrofolate deformylase: FIS3754_01540.
  Folinic acid <=> 5,10-Methenyltetrahydrofolate. ATP + Folinic acid + H+ <=> ADP + Orthophosphate + 5,10-Methenyltetrahydrofolate (R02301, EC 6.3.3.2). Catalysed by 5-formyltetrahydrofolate cyclo-ligase: FIS3754_21470.
  Tetrahydrofolate <=> 10-Formyltetrahydrofolate. L-Methionyl-tRNA + 10-Formyltetrahydrofolate <=> Tetrahydrofolate + N-Formylmethionyl-tRNA (R03940, EC 2.1.2.9). Catalysed by methionyl-tRNA formyltransferase: FIS3754_38580.
  Tetrahydrofolate <=> 5,10-Methenyltetrahydrofolate. 5'-Phosphoribosylglycinamide + 5,10-Methenyltetrahydrofolate + H2O <=> 5'-Phosphoribosyl-N-formylglycinamide + Tetrahydrofolate (R04326, EC 2.1.2.2). Catalysed by phosphoribosylglycinamide formyltransferase 1: FIS3754_31740.
  Thiosulfate <=> Sulfite. Thiosulfate + Cyanide ion <=> Sulfite + Thiocyanate (R01931, EC 2.8.1.1). Catalysed by thiosulfate/3-mercaptopyruvate sulfurtransferase: FIS3754_21110.
  Sulfate <=> Adenylyl sulfate. ADP + Sulfate <=> Orthophosphate + Adenylyl sulfate (R00530, EC 2.7.7.5). Catalysed by sulfate adenylyltransferase (ADP) / ATP adenylyltransferase: FIS3754_13200.
  Adenylyl sulfate <=> P1,P4-Bis(5'-adenosyl)tetraphosphate. Adenylyl sulfate + ATP <=> Sulfate + P1,P4-Bis(5'-adenosyl)tetraphosphate (R01618, EC 2.7.7.53). Catalysed by sulfate adenylyltransferase (ADP) / ATP adenylyltransferase: FIS3754_13200.
  Adenosine <=> Adenine. Adenosine + Orthophosphate <=> Adenine + alpha-D-Ribose 1-phosphate (R01561, EC 2.4.2.1). Catalysed by purine-nucleoside/S-methyl-5'-thioadenosine phosphorylase / adenosine deaminase: FIS3754_40730.
  AMP <=> Adenine. AMP + Diphosphate <=> Adenine + 5-Phospho-alpha-D-ribose 1-diphosphate (R00190, EC 2.4.2.7). Catalysed by adenine phosphoribosyltransferase: FIS3754_31950.
  P1,P4-Bis(5'-adenosyl)tetraphosphate <=> ADP. ADP + ATP <=> Orthophosphate + P1,P4-Bis(5'-adenosyl)tetraphosphate (R00126, EC 2.7.7.53). Catalysed by sulfate adenylyltransferase (ADP) / ATP adenylyltransferase: FIS3754_13200.
  P1,P4-Bis(5'-adenosyl)tetraphosphate <=> ATP. P1,P4-Bis(5'-adenosyl)tetraphosphate + H2O <=> ATP + AMP (R00184, EC 3.6.1.17). Catalysed by bis(5'-nucleosidyl)-tetraphosphatase: rppH (FIS3754_27270).
  ATP <=> 3',5'-Cyclic AMP. ATP <=> 3',5'-Cyclic AMP + Diphosphate (R00089, EC 4.6.1.1). Catalysed by adenylate cyclase: FIS3754_01020, FIS3754_13000, FIS3754_23900, FIS3754_38030.
  ATP <=> dATP. dATP + Thioredoxin disulfide + H2O <=> ATP + Thioredoxin (R02014, EC 1.17.4.2). Catalysed by ribonucleotide reductase, class II: FIS3754_10960.
  dATP <=> dADP. dATP + Pyruvate <=> dADP + Phosphoenolpyruvate (R01138, EC 2.7.1.40). Catalysed by pyruvate kinase: FIS3754_34020.
  dADP <=> dAMP. ATP + dAMP <=> ADP + dADP (R01547, EC 2.7.4.3). Catalysed by adenylate kinase: FIS3754_05330, FIS3754_10130.
  dAMP <=> Deoxyadenosine. dAMP + H2O <=> Deoxyadenosine + Orthophosphate (R02088, EC 3.1.3.5). Catalysed by 5'/3'-nucleotidase: FIS3754_18260, FIS3754_47240.
  Deoxyadenosine <=> Deoxyinosine. Deoxyadenosine + H2O <=> Deoxyinosine + Ammonia (R02556, EC 3.5.4.4). Catalysed by adenosine deaminase: FIS3754_40400.
  L-Methionine <=> L-Methionine S-oxide. L-Methionine + Thioredoxin disulfide + H2O <=> L-Methionine S-oxide + Thioredoxin (R02025, EC 1.8.4.14). Catalysed by L-methionine (R)-S-oxide reductase: FIS3754_11970.
  Cob(I)yrinate a,c diamide <=> Adenosyl cobyrinate a,c diamide. Cob(I)yrinate a,c diamide + ATP <=> Adenosyl cobyrinate a,c diamide + Triphosphate (R05220, EC 2.5.1.17). Catalysed by cob(I)alamin adenosyltransferase: FIS3754_05340; cob(I)alamin adenosyltransferase: FIS3754_21200, FIS3754_31490.
  Phytyl diphosphate <=> Geranylgeranyl diphosphate. Geranylgeranyl diphosphate + 3 H+ + 3 NADPH <=> Phytyl diphosphate + 3 NADP+ (R02063, EC 1.3.1.83). Catalysed by geranylgeranyl diphosphate/geranylgeranyl-bacteriochlorophyllide a reductase: FIS3754_07060.
  1-(5'-Phosphoribosyl)-5-amino-4-imidazolecarboxamide <=> 5-Amino-4-imidazolecarboxyamide. 1-(5'-Phosphoribosyl)-5-amino-4-imidazolecarboxamide + Diphosphate <=> 5-Amino-4-imidazolecarboxyamide + 5-Phospho-alpha-D-ribose 1-diphosphate (R04378, EC 2.4.2.7). Catalysed by adenine phosphoribosyltransferase: FIS3754_31950.
  Dimethylallyl diphosphate <=> tRNA containing 6-isopentenyladenosine. Dimethylallyl diphosphate + tRNA adenine <=> Diphosphate + tRNA containing 6-isopentenyladenosine (R01122, EC 2.5.1.75). Catalysed by tRNA dimethylallyltransferase: FIS3754_31660.
  D-Fructose <=> D-Fructose 6-phosphate. ATP + D-Fructose <=> ADP + D-Fructose 6-phosphate (R00760, EC 2.7.1.4). Catalysed by fructokinase: FIS3754_40870.
  D-Fructose 1-phosphate <=> Glycerone phosphate. D-Fructose 1-phosphate <=> Glycerone phosphate + D-Glyceraldehyde (R02568, EC 4.1.2.13). Catalysed by fructose-bisphosphate aldolase, class II: FIS3754_38990; fructose-bisphosphate aldolase, class I: FIS3754_30190.
  beta-D-Glucose <=> beta-D-Glucose 6-phosphate. ATP + beta-D-Glucose <=> ADP + beta-D-Glucose 6-phosphate (R01600, EC 2.7.1.2). Catalysed by glucokinase: FIS3754_48500; glucokinase: FIS3754_12540, FIS3754_33370.
  beta-D-Glucose <=> beta-D-Glucose 6-phosphate. Polyphosphate + beta-D-Glucose <=> Polyphosphate + beta-D-Glucose 6-phosphate (R02187, EC 2.7.1.63). Catalysed by polyphosphate glucokinase: FIS3754_25110.
  CTP <=> CMP. CTP + H2O <=> CMP + Diphosphate (R00515, EC 3.6.1.-). Catalysed by nucleoside triphosphate pyrophosphatase: FIS3754_15570.
  CMP <=> Cytidine. CMP + H2O <=> Cytidine + Orthophosphate (R00511, EC 3.1.3.5). Catalysed by 5'/3'-nucleotidase: FIS3754_18260, FIS3754_47240.
  Uracil <=> Cytosine. Cytosine + H2O <=> Uracil + Ammonia (R00974, EC 3.5.4.1). Catalysed by cytosine/creatinine deaminase: FIS3754_19220.
  CDP <=> CMP. ATP + CMP <=> ADP + CDP (R00512, EC 2.7.4.25). Catalysed by pantoate ligase / CMP/dCMP kinase: FIS3754_39500.
  CTP <=> dCTP. dCTP + Thioredoxin disulfide + H2O <=> CTP + Thioredoxin (R02022, EC 1.17.4.2). Catalysed by ribonucleotide reductase, class II: FIS3754_10960.
  dCTP <=> dUTP. dCTP + H2O <=> dUTP + Ammonia (R02325, EC 3.5.4.13). Catalysed by dCTP deaminase: FIS3754_05350.
  dUTP <=> UTP. dUTP + Thioredoxin disulfide + H2O <=> UTP + Thioredoxin (R02023, EC 1.17.4.2). Catalysed by ribonucleotide reductase, class II: FIS3754_10960.
  dUDP <=> dUMP. ATP + dUMP <=> ADP + dUDP (R02098, EC 2.7.4.9). Catalysed by dTMP kinase: FIS3754_35040.
  L-Serine <=> 5,10-Methylenetetrahydromethanopterin. L-Serine + 5,6,7,8-Tetrahydromethanopterin <=> 5,10-Methylenetetrahydromethanopterin + Glycine + H2O (R09099, EC 2.1.2.1). Catalysed by glycine hydroxymethyltransferase: FIS3754_29320.
  N-Acetyl-D-glucosamine <=> N-Acetyl-D-mannosamine (R01207, EC 5.1.3.8). Catalysed by N-acylglucosamine 2-epimerase: FIS3754_12520.
  Chitobiose <=> N-Acetyl-D-glucosamine. Chitobiose + H2O <=> 2 N-Acetyl-D-glucosamine (R00022, EC 3.2.1.52). Catalysed by beta-N-acetylhexosaminidase: FIS3754_40440.
  Uroporphyrinogen I <=> Coproporphyrinogen I. Uroporphyrinogen I <=> Coproporphyrinogen I + 4 CO2 (R04972, EC 4.1.1.37). Catalysed by uroporphyrinogen decarboxylase: FIS3754_08320.
  Protoporphyrin <=> Magnesium protoporphyrin. ATP + Protoporphyrin + Magnesium cation + H2O <=> ADP + Orthophosphate + Magnesium protoporphyrin + 2 H+ (R03877, EC 6.6.1.1). Catalysed by magnesium chelatase subunit H: FIS3754_08970, FIS3754_28400; magnesium chelatase subunit D: FIS3754_08690; magnesium chelatase subunit I: FIS3754_18580.
  Magnesium protoporphyrin <=> Magnesium protoporphyrin monomethyl ester. S-Adenosyl-L-methionine + Magnesium protoporphyrin <=> S-Adenosyl-L-homocysteine + Magnesium protoporphyrin monomethyl ester (R04237, EC 2.1.1.11). Catalysed by magnesium-protoporphyrin O-methyltransferase: FIS3754_45300.
  Links NADPH + Magnesium protoporphyrin monomethyl ester and NADP+ + Divinylprotochlorophyllide. Magnesium protoporphyrin monomethyl ester + 3 NADPH + 3 H+ + 3 Oxygen <=> Divinylprotochlorophyllide + 3 NADP+ + 5 H2O (R10068, EC 1.14.13.81). Catalysed by magnesium-protoporphyrin IX monomethyl ester (oxidative) cyclase: FIS3754_05810, FIS3754_12410.
  Protochlorophyllide <=> Chlorophyllide. Chlorophyllide + NADP+ <=> Protochlorophyllide + NADPH + H+ (R03845, EC 1.3.1.33). Catalysed by protochlorophyllide reductase: FIS3754_32660.
  Chlorophyllide <=> Chlorophyll a. Chlorophyllide + Phytyl diphosphate <=> Chlorophyll a + Diphosphate (R06284, EC 2.5.1.62). Catalysed by chlorophyll/bacteriochlorophyll a synthase: FIS3754_21730.
  Protochlorophyllide <=> Chlorophyllide. Chlorophyllide + Oxidized ferredoxin + 2 ADP + 2 Orthophosphate <=> Protochlorophyllide + Reduced ferredoxin + 2 ATP + 2 H2O (R06282, EC 1.3.7.7). Catalysed by light-independent protochlorophyllide reductase subunit L: FIS3754_49090; light-independent protochlorophyllide reductase subunit N: FIS3754_49070; light-independent protochlorophyllide reductase subunit B: FIS3754_45730.
  Divinylprotochlorophyllide <=> Protochlorophyllide. Protochlorophyllide + 2 Oxidized ferredoxin <=> Divinylprotochlorophyllide + 2 Reduced ferredoxin + 2 H+ (R11519, EC 1.3.7.13). Catalysed by 3,8-divinyl protochlorophyllide a 8-vinyl-reductase (ferredoxin): FIS3754_38180.
  Heme <=> Heme O. Heme + H2O + trans,trans-Farnesyl diphosphate <=> Heme O + Diphosphate (R07411, EC 2.5.1.141). Catalysed by heme o synthase: FIS3754_24590, FIS3754_26070.
  Heme O <=> Heme A. Heme O + H2O + 2 Acceptor <=> Heme A + 2 Reduced acceptor (R07412, EC 1.17.99.9). Catalysed by heme a synthase: FIS3754_26080.
  Heme <=> Biliverdin. Heme + 6 Reduced ferredoxin + 3 Oxygen + 6 H+ <=> Biliverdin + Fe2+ + CO + 6 Oxidized ferredoxin + 3 H2O (R11579, EC 1.14.15.20). Catalysed by heme oxygenase (biliverdin-producing, ferredoxin): FIS3754_05380, FIS3754_34340.
  Hydroxyproline <=> L-1-Pyrroline-3-hydroxy-5-carboxylate. Hydroxyproline + NAD+ <=> L-1-Pyrroline-3-hydroxy-5-carboxylate + NADH + H+ (R03291, EC 1.5.1.2). Catalysed by pyrroline-5-carboxylate reductase: FIS3754_33910.
  Hydroxyproline <=> L-1-Pyrroline-3-hydroxy-5-carboxylate. Hydroxyproline + NADP+ <=> L-1-Pyrroline-3-hydroxy-5-carboxylate + NADPH + H+ (R03293, EC 1.5.1.2). Catalysed by pyrroline-5-carboxylate reductase: FIS3754_33910.
  alpha-D-Ribose 1-phosphate <=> D-Ribose 5-phosphate (R01057, EC 5.4.2.2). Catalysed by phosphoglucomutase: FIS3754_30380.
  UMP <=> UTP. UTP + H2O <=> UMP + Diphosphate (R00662, EC 3.6.1.-). Catalysed by nucleoside triphosphate pyrophosphatase: FIS3754_15570.
  UMP <=> Uridine. UMP + H2O <=> Uridine + Orthophosphate (R00963, EC 3.1.3.5). Catalysed by 5'/3'-nucleotidase: FIS3754_18260, FIS3754_47240.
  UMP <=> Uracil. UMP + Diphosphate <=> Uracil + 5-Phospho-alpha-D-ribose 1-diphosphate (R00966, EC 2.4.2.9). Catalysed by uracil phosphoribosyltransferase: FIS3754_42220, FIS3754_46980; pyrimidine operon attenuation protein / uracil phosphoribosyltransferase: FIS3754_08870.
  Thiamin diphosphate <=> Thiamin monophosphate. Thiamin diphosphate + H2O <=> Thiamin monophosphate + Orthophosphate (R00615, EC 3.6.1.-). Catalysed by ribosome biogenesis GTPase / thiamine phosphate phosphatase: FIS3754_36190.
  Thiamin diphosphate <=> Thiamin triphosphate. Thiamin diphosphate + ADP <=> Thiamin triphosphate + AMP (R11319, EC 2.7.4.3). Catalysed by adenylate kinase: FIS3754_05330, FIS3754_10130.
  Inositol 1-phosphate <=> myo-Inositol. Inositol 1-phosphate + H2O <=> myo-Inositol + Orthophosphate (R01185, EC 3.1.3.25). Catalysed by myo-inositol-1(or 4)-monophosphatase: FIS3754_21770, FIS3754_38380.
  Triacylated phosphatidyl-myo-inositol monomannoside <=> Triacylated phosphatidyl-myo-inositol dimannoside. GDP-D-mannose + Triacylated phosphatidyl-myo-inositol monomannoside <=> GDP + Triacylated phosphatidyl-myo-inositol dimannoside (R12041, EC 2.4.1.346). Catalysed by phosphatidyl-myo-inositol dimannoside synthase: FIS3754_38800.
  Phosphatidyl-myo-inositol monomannoside <=> Phosphatidyl-myo-inositol dimannoside. GDP-D-mannose + Phosphatidyl-myo-inositol monomannoside <=> GDP + Phosphatidyl-myo-inositol dimannoside (R12040, EC 2.4.1.346). Catalysed by phosphatidyl-myo-inositol dimannoside synthase: FIS3754_38800.
  2-Polyprenyl-6-methoxyphenol <=> 2-Polyprenyl-6-methoxy-1,4-benzoquinone. 2-Polyprenyl-6-methoxyphenol + Oxygen <=> 2-Polyprenyl-6-methoxy-1,4-benzoquinone + H2O (R08773, EC 1.14.13.-). Catalysed by 2-octaprenyl-6-methoxyphenol hydroxylase: FIS3754_48590.
  Links Ubiquinol and Ubiquinone. 2 Ubiquinol + Oxygen + 4 H+ <=> 2 Ubiquinone + 2 H2O + 4 H+ (R11325, EC 7.1.1.7). Catalysed by cytochrome bd ubiquinol oxidase subunit I: FIS3754_16240; cytochrome bd ubiquinol oxidase subunit II: FIS3754_16250.
  L-Aspartate 4-semialdehyde <=> L-Homocysteine. Hydrogen sulfide + L-Aspartate 4-semialdehyde + 2 Reduced ferredoxin + 2 H+ <=> L-Homocysteine + H2O + 2 Oxidized ferredoxin (R12505, EC 2.8.1.16). Catalysed by L-aspartate semialdehyde sulfurtransferase: FIS3754_48300; L-aspartate semialdehyde sulfurtransferase ferredoxin: FIS3754_07890.
  meso-2,6-Diaminoheptanedioate <=> UDP-N-acetylmuramoyl-L-alanyl-gamma-D-glutamyl-meso-2,6-diaminopimelate. ATP + UDP-N-acetylmuramoyl-L-alanyl-D-glutamate + meso-2,6-Diaminoheptanedioate <=> ADP + Orthophosphate + UDP-N-acetylmuramoyl-L-alanyl-gamma-D-glutamyl-meso-2,6-diaminopimelate (R02788, EC 6.3.2.13). Catalysed by UDP-N-acetylmuramoyl-L-alanyl-D-glutamate--2,6-diaminopimelate ligase: FIS3754_45920.
  UDP-N-acetylmuramoyl-L-alanyl-gamma-D-glutamyl-meso-2,6-diaminopimelate <=> UDP-N-acetylmuramoyl-L-alanyl-D-glutamyl-6-carboxy-L-lysyl-D-alanyl-D-alanine. ATP + UDP-N-acetylmuramoyl-L-alanyl-gamma-D-glutamyl-meso-2,6-diaminopimelate + D-Alanyl-D-alanine <=> ADP + Orthophosphate + UDP-N-acetylmuramoyl-L-alanyl-D-glutamyl-6-carboxy-L-lysyl-D-alanyl-D-alanine (R04617, EC 6.3.2.10). Catalysed by UDP-N-acetylmuramoyl-tripeptide--D-alanyl-D-alanine ligase: FIS3754_10010.
  UDP-N-acetylmuramoyl-L-alanyl-D-glutamyl-6-carboxy-L-lysyl-D-alanyl-D-alanine <=> Undecaprenyl-diphospho-N-acetylmuramoyl-L-alanyl-D-glutamyl-meso-2,6-diaminopimeloyl-D-alanyl-D-alanine. UDP-N-acetylmuramoyl-L-alanyl-D-glutamyl-6-carboxy-L-lysyl-D-alanyl-D-alanine + di-trans,poly-cis-Undecaprenyl phosphate <=> UMP + Undecaprenyl-diphospho-N-acetylmuramoyl-L-alanyl-D-glutamyl-meso-2,6-diaminopimeloyl-D-alanyl-D-alanine (R05630, EC 2.7.8.13). Catalysed by phospho-N-acetylmuramoyl-pentapeptide-transferase: FIS3754_09530.
  Undecaprenyl-diphospho-N-acetylmuramoyl-L-alanyl-D-glutamyl-meso-2,6-diaminopimeloyl-D-alanyl-D-alanine <=> Undecaprenyl-diphospho-N-acetylmuramoyl-(N-acetylglucosamine)-L-alanyl-D-glutamyl-meso-2,6-diaminopimeloyl-D-alanyl-D-alanine. Undecaprenyl-diphospho-N-acetylmuramoyl-L-alanyl-D-glutamyl-meso-2,6-diaminopimeloyl-D-alanyl-D-alanine + UDP-N-acetyl-alpha-D-glucosamine <=> Undecaprenyl-diphospho-N-acetylmuramoyl-(N-acetylglucosamine)-L-alanyl-D-glutamyl-meso-2,6-diaminopimeloyl-D-alanyl-D-alanine + UDP (R05032, EC 2.4.1.227). Catalysed by UDP-N-acetylglucosamine--N-acetylmuramyl-(pentapeptide) pyrophosphoryl-undecaprenol N-acetylglucosamine transferase: FIS3754_24920.
  Sucrose <=> D-Glucose + D-Fructose. Sucrose + H2O <=> D-Fructose + D-Glucose (R00801, EC 3.2.1.20, 3.2.1.26). Catalysed by alpha-glucosidase: FIS3754_38150; beta-fructofuranosidase: FIS3754_48520.
  UDP-glucose <=> Sucrose. UDP-glucose + D-Fructose <=> UDP + Sucrose (R00806, EC 2.4.1.13). Catalysed by sucrose synthase: FIS3754_09190, FIS3754_45090, FIS3754_46950.
  D-Glucuronolactone <=> D-Glucarate. D-Glucuronolactone + NAD+ + 2 H2O <=> D-Glucarate + NADH + H+ (R02957, EC 1.2.1.3). Catalysed by aldehyde dehydrogenase (NAD+): FIS3754_13750.
  2,5-Dioxopentanoate <=> 2-Oxoglutarate. 2,5-Dioxopentanoate + NAD+ + H2O <=> 2-Oxoglutarate + NADH + H+ (R11768, EC 1.2.1.-). Catalysed by alpha-ketoglutaric semialdehyde dehydrogenase: FIS3754_48250.
  Indole-3-acetaldehyde <=> Indole-3-acetate. Indole-3-acetaldehyde + NAD+ + H2O <=> Indole-3-acetate + NADH + H+ (R02678, EC 1.2.1.3). Catalysed by aldehyde dehydrogenase (NAD+): FIS3754_13750.
  Indolepyruvate <=> Indole-3-acetate. Indolepyruvate + NADPH + H+ + Oxygen <=> Indole-3-acetate + NADP+ + H2O + CO2 (R10181, EC 1.14.13.168). Catalysed by indole-3-pyruvate monooxygenase: FIS3754_17440.
  (Indol-3-yl)acetamide <=> Indole-3-acetate. (Indol-3-yl)acetamide + H2O <=> Indole-3-acetate + Ammonia (R03096, EC 3.5.1.4). Catalysed by amidase: FIS3754_27320, FIS3754_42120.
  Nicotinate D-ribonucleotide <=> Nicotinate. Nicotinate D-ribonucleotide + Diphosphate + ADP + Orthophosphate <=> Nicotinate + 5-Phospho-alpha-D-ribose 1-diphosphate + ATP + H2O + H+ (R01724, EC 6.3.4.21). Catalysed by nicotinate phosphoribosyltransferase: FIS3754_41740.
  Nicotinate D-ribonucleotide <=> Nicotinate D-ribonucleoside. Nicotinate D-ribonucleotide + H2O <=> Nicotinate D-ribonucleoside + Orthophosphate (R03346, EC 3.1.3.5). Catalysed by 5'/3'-nucleotidase: FIS3754_18260, FIS3754_47240.
  NAD+ <=> NADP+. ATP + NAD+ <=> ADP + NADP+ (R00104, EC 2.7.1.23). Catalysed by NAD+ kinase: FIS3754_29850, FIS3754_45820.
  NAD+ <=> NADP+. NADPH + NAD+ + H+ <=> NADP+ + NADH + H+ (R13176, EC 7.1.1.1). Catalysed by proton-translocating NAD(P)+ transhydrogenase subunit alpha: FIS3754_10550, FIS3754_10560, FIS3754_17640; proton-translocating NAD(P)+ transhydrogenase subunit beta: FIS3754_10530, FIS3754_17630.
  dGDP <=> dGTP. dGTP + Pyruvate <=> dGDP + Phosphoenolpyruvate (R01858, EC 2.7.1.40). Catalysed by pyruvate kinase: FIS3754_34020.
  dGDP <=> dGMP. ATP + dGMP <=> ADP + dGDP (R02090, EC 2.7.4.8). Catalysed by guanylate kinase: FIS3754_14980.
  dCDP <=> dCMP. ATP + dCMP <=> ADP + dCDP (R01665, EC 2.7.4.25). Catalysed by pantoate ligase / CMP/dCMP kinase: FIS3754_39500.
  1,4-beta-D-Mannan <=> D-Mannose. 1,4-beta-D-Mannan + (n-1) H2O <=> n D-Mannose (R01332, EC 3.2.1.78). Catalysed by mannan endo-1,4-beta-mannosidase: manA (FIS3754_19670).
  L-Alanine <=> Pyruvate. L-Alanine + NAD+ + H2O <=> Pyruvate + Ammonia + NADH + H+ (R00396, EC 1.4.1.1). Catalysed by alanine dehydrogenase: FIS3754_21680.
  L-Alanine <=> D-Alanine (R00401, EC 5.1.1.1). Catalysed by alanine racemase: FIS3754_29970, FIS3754_42770.
  4-Guanidinobutanamide <=> 4-Guanidinobutanoate. 4-Guanidinobutanamide + H2O <=> 4-Guanidinobutanoate + Ammonia (R03180, EC 3.5.1.4). Catalysed by amidase: FIS3754_27320, FIS3754_42120.
  Indole <=> L-Tryptophan. L-Serine + Indole <=> L-Tryptophan + H2O (R00674, EC 4.2.1.20). Catalysed by tryptophan synthase alpha chain: FIS3754_28230; tryptophan synthase beta chain: FIS3754_38480.
  Pyridoxal phosphate <=> Pyridoxamine phosphate. Pyridoxamine phosphate + H2O + Oxygen <=> Pyridoxal phosphate + Ammonia + Hydrogen peroxide (R00277, EC 1.4.3.5). Catalysed by pyridoxamine 5'-phosphate oxidase: FIS3754_34230, FIS3754_39880.
  D-Glucono-1,5-lactone <=> beta-D-Glucose. beta-D-Glucose + NAD+ <=> D-Glucono-1,5-lactone + NADH + H+ (R01520, EC 1.1.1.47). Catalysed by glucose 1-dehydrogenase: FIS3754_00050.
  D-Glucono-1,5-lactone <=> beta-D-Glucose. beta-D-Glucose + NADP+ <=> D-Glucono-1,5-lactone + NADPH + H+ (R01521, EC 1.1.1.47). Catalysed by glucose 1-dehydrogenase: FIS3754_00050.
  D-Gluconic acid <=> 6-Phospho-D-gluconate. ATP + D-Gluconic acid <=> ADP + 6-Phospho-D-gluconate (R01737, EC 2.7.1.12). Catalysed by gluconokinase: FIS3754_41050.
  O-Phospho-L-serine <=> L-Cysteine. O-Phospho-L-serine + Hydrogen sulfide <=> L-Cysteine + Orthophosphate (R07274, EC 2.5.1.47). Catalysed by cysteine synthase: FIS3754_05240, FIS3754_26230, FIS3754_46260.
  Thiamine <=> 5-(2-Hydroxyethyl)-4-methylthiazole + 4-Amino-5-hydroxymethyl-2-methylpyrimidine. Thiamine + H2O <=> 4-Amino-5-hydroxymethyl-2-methylpyrimidine + 5-(2-Hydroxyethyl)-4-methylthiazole + H+ (R02133, EC 3.5.99.2). Catalysed by thiaminase (transcriptional activator TenA): FIS3754_15470.
  4-Amino-5-aminomethyl-2-methylpyrimidine <=> 4-Amino-5-hydroxymethyl-2-methylpyrimidine. 4-Amino-5-aminomethyl-2-methylpyrimidine + H2O <=> 4-Amino-5-hydroxymethyl-2-methylpyrimidine + Ammonia (R09993, EC 3.5.99.2). Catalysed by thiaminase (transcriptional activator TenA): FIS3754_15470.
  dTTP <=> dTMP. dTTP + H2O <=> dTMP + Diphosphate (R11323, EC 3.6.1.-). Catalysed by nucleoside triphosphate pyrophosphatase: FIS3754_15570.
  Thymidine <=> dTMP. dTMP + H2O <=> Thymidine + Orthophosphate (R01569, EC 3.1.3.5). Catalysed by 5'/3'-nucleotidase: FIS3754_18260, FIS3754_47240.
  7,8-Diaminononanoate <=> 8-Amino-7-(carboxyamino)nonanoate. 7,8-Diaminononanoate + CO2 <=> 8-Amino-7-(carboxyamino)nonanoate (R12933, EC 6.3.3.3). Catalysed by dethiobiotin synthetase: FIS3754_39190.
  3-Hydroxypimeloyl-CoA <=> 3-Oxopimeloyl-CoA. 3-Hydroxypimeloyl-CoA + NAD+ <=> 3-Oxopimeloyl-CoA + NADH + H+ (R05305, EC 1.1.1.35). Catalysed by 3-hydroxyacyl-CoA dehydrogenase: FIS3754_17670.
  3-Oxopimeloyl-CoA <=> Glutaryl-CoA. 3-Oxopimeloyl-CoA + CoA <=> Glutaryl-CoA + Acetyl-CoA (R05586, EC 2.3.1.16). Catalysed by acetyl-CoA acyltransferase: FIS3754_17660.
  Biotin <=> Biotinyl-5'-AMP. ATP + Biotin <=> Diphosphate + Biotinyl-5'-AMP (R01074, EC 6.3.4.15). Catalysed by BirA family transcriptional regulator, biotin operon repressor / biotin---[acetyl-CoA-carboxylase] ligase: FIS3754_40720.
  Biotinyl-5'-AMP <=> Holo-[carboxylase]. Biotinyl-5'-AMP + Apo-[carboxylase] <=> AMP + Holo-[carboxylase] (R05145, EC 6.3.4.15). Catalysed by BirA family transcriptional regulator, biotin operon repressor / biotin---[acetyl-CoA-carboxylase] ligase: FIS3754_40720.
  Urea <=> HCO3-. Urea + 2 H2O <=> HCO3- + 2 Ammonia (R13420, EC 3.5.1.5). Catalysed by urease subunit alpha: FIS3754_44610; urease subunit beta: FIS3754_44600; urease subunit gamma: FIS3754_44590.
  HCO3- <=> CO2. HCO3- + H+ <=> CO2 + H2O (R10092, EC 4.2.1.1). Catalysed by carbonic anhydrase: FIS3754_23840, FIS3754_45900.
  Starch <=> Dextrin. Starch <=> Dextrin + Maltose (R02112, EC 3.2.1.1, 3.2.1.133). Catalysed by alpha-amylase: FIS3754_16470; cyclomaltodextrinase / maltogenic alpha-amylase / neopullulanase: FIS3754_22760; maltose alpha-D-glucosyltransferase / alpha-amylase: FIS3754_43910.
  Cyclomaltodextrin <=> Maltodextrin. Cyclomaltodextrin + H2O <=> Maltodextrin (R03122, EC 3.2.1.54). Catalysed by cyclomaltodextrinase / maltogenic alpha-amylase / neopullulanase: FIS3754_22760.
  Maltodextrin <=> Maltose. Maltodextrin + H2O <=> Maltose (R11262, EC 3.2.1.1, 3.2.1.133). Catalysed by alpha-amylase: FIS3754_16470; cyclomaltodextrinase / maltogenic alpha-amylase / neopullulanase: FIS3754_22760; maltose alpha-D-glucosyltransferase / alpha-amylase: FIS3754_43910.
  Maltose <=> D-Glucose. Maltose + H2O <=> 2 D-Glucose (R00028, EC 3.2.1.20). Catalysed by alpha-glucosidase: FIS3754_38150.
  Maltose <=> alpha,alpha-Trehalose (R01557, EC 5.4.99.16). Catalysed by maltose alpha-D-glucosyltransferase / alpha-amylase: FIS3754_43910.
  Maltose <=> D-Glucose. Amylose + n D-Glucose <=> n Maltose (R05196, EC 2.4.1.25). Catalysed by 4-alpha-glucanotransferase: FIS3754_43900, FIS3754_48290.
  4a-Hydroxytetrahydrobiopterin <=> Dihydrobiopterin. 4a-Hydroxytetrahydrobiopterin <=> Dihydrobiopterin + H2O (R04734, EC 4.2.1.96). Catalysed by 4a-hydroxytetrahydrobiopterin dehydratase: FIS3754_26260.
  L-Ornithine <=> L-Proline. L-Ornithine <=> L-Proline + Ammonia (R00671, EC 4.3.1.12). Catalysed by arginine dihydrolase / ornithine cyclodeaminase: FIS3754_25160.
  N-Acylsphingosine <=> Glucosylceramide. Glucosylceramide + H2O <=> D-Glucose + N-Acylsphingosine (R01498, EC 3.2.1.45). Catalysed by non-lysosomal glucosylceramidase: FIS3754_35550.
  Reduced FMN <=> Dimethylbenzimidazole. Reduced FMN + Oxygen <=> Dimethylbenzimidazole + D-Erythrose 4-phosphate + H2O (R09083, EC 1.13.11.79). Catalysed by 5,6-dimethylbenzimidazole synthase: FIS3754_24110.
  Reduced FMN <=> Prenylated FMNH2. Dimethylallyl phosphate + Reduced FMN <=> Prenylated FMNH2 + Orthophosphate (R11225, EC 2.5.1.129). Catalysed by flavin prenyltransferase: FIS3754_39320.
  S-Formylglutathione <=> Formate. S-Formylglutathione + H2O <=> Formate + Glutathione (R00527, EC 3.1.2.12). Catalysed by S-formylglutathione hydrolase: FIS3754_49670.
  Molybdoenzyme molybdenum cofactor <=> Guanylyl molybdenum cofactor. Molybdoenzyme molybdenum cofactor + GTP <=> Guanylyl molybdenum cofactor + Diphosphate (R11581, EC 2.7.7.77). Catalysed by molybdenum cofactor guanylyltransferase: FIS3754_39250.
  5-Oxoproline <=> L-Glutamate. ATP + 5-Oxoproline + 2 H2O <=> ADP + Orthophosphate + L-Glutamate (R00251, EC 3.5.2.9). Catalysed by 5-oxoprolinase (ATP-hydrolysing): FIS3754_06180.
  Propanoate <=> Propanoyl-CoA. ATP + Propanoate + CoA <=> AMP + Diphosphate + Propanoyl-CoA (R00925, EC 6.2.1.1). Catalysed by acetyl-CoA synthetase: FIS3754_32120.
  Propanoate <=> Propanoyl phosphate. ATP + Propanoate <=> ADP + Propanoyl phosphate (R01353, EC 2.7.2.1). Catalysed by acetate kinase: FIS3754_20680.
  D-Tagatose 6-phosphate <=> D-Tagatose 1,6-bisphosphate. D-Tagatose 6-phosphate + ATP <=> D-Tagatose 1,6-bisphosphate + ADP (R03236, EC 2.7.1.11). Catalysed by ATP-dependent phosphofructokinase / diphosphate-dependent phosphofructokinase: FIS3754_00990, FIS3754_32140.
  myo-Inositol 4-phosphate <=> myo-Inositol. myo-Inositol 4-phosphate + H2O <=> myo-Inositol + Orthophosphate (R01186, EC 3.1.3.25). Catalysed by myo-inositol-1(or 4)-monophosphatase: FIS3754_21770, FIS3754_38380.
  Glycerone <=> Glycerone phosphate. Phosphoenolpyruvate + Glycerone <=> Pyruvate + Glycerone phosphate (R01012, EC 2.7.1.121). Catalysed by phosphoenolpyruvate---glycerone phosphotransferase subunit DhaK: FIS3754_22550; phosphoenolpyruvate---glycerone phosphotransferase subunit DhaL: FIS3754_22530.
  4-Aminobutyraldehyde <=> 4-Aminobutanoate. 4-Aminobutyraldehyde + NADP+ + H2O <=> 4-Aminobutanoate + NADPH + H+ (R01986, EC 1.2.1.3). Catalysed by aldehyde dehydrogenase (NAD+): FIS3754_13750.
  4-Aminobutyraldehyde <=> 4-Aminobutanoate. 4-Aminobutyraldehyde + NAD+ + H2O <=> 4-Aminobutanoate + NADH + H+ (R02549, EC 1.2.1.3). Catalysed by aldehyde dehydrogenase (NAD+): FIS3754_13750.
  3,4-Dihydroxymandelaldehyde <=> 3,4-Dihydroxyphenylethyleneglycol. 3,4-Dihydroxyphenylethyleneglycol + NAD+ <=> 3,4-Dihydroxymandelaldehyde + NADH + H+ (R04880, EC 1.1.1.1). Catalysed by alcohol dehydrogenase, propanol-preferring: FIS3754_16750.
  Creatinine <=> Creatine. Creatinine + H2O <=> Creatine (R01884, EC 3.5.2.10). Catalysed by creatinine amidohydrolase: FIS3754_01740, FIS3754_27490.
  Creatinine <=> N-Methylhydantoin. Creatinine + H2O <=> N-Methylhydantoin + Ammonia (R02922, EC 3.5.4.21). Catalysed by cytosine/creatinine deaminase: FIS3754_19220.
  N-Methylhydantoin <=> N-Carbamoylsarcosine. ATP + N-Methylhydantoin + 2 H2O <=> ADP + Orthophosphate + N-Carbamoylsarcosine (R03187, EC 3.5.2.14). Catalysed by N-methylhydantoinase B: FIS3754_06140.
  L-Glutamate 5-semialdehyde <=> L-Glutamate. L-Glutamate 5-semialdehyde + NAD+ + H2O <=> L-Glutamate + NADH + H+ (R00245, EC 1.2.1.88). Catalysed by RHH-type transcriptional regulator, proline utilization regulon repressor / proline dehydrogenase / delta 1-pyrroline-5-carboxylate dehydrogenase: FIS3754_47930.
  3'-Phosphoadenylyl sulfate <=> Adenylyl sulfate. 3'-Phosphoadenylyl sulfate + H2O <=> Adenylyl sulfate + Orthophosphate (R00508, EC 3.1.3.7). Catalysed by 3'(2'), 5'-bisphosphate nucleotidase: FIS3754_24280.
  UDP-L-arabinose <=> UDP-L-arabinofuranose (R09009, EC 5.4.99.9). Catalysed by UDP-galactopyranose mutase: FIS3754_16960.
  Raffinose <=> Melibiose. Raffinose + H2O <=> Melibiose + D-Fructose (R02410, EC 3.2.1.26). Catalysed by beta-fructofuranosidase: FIS3754_48520.
  Stachyose <=> D-Gal alpha 1->6D-Gal alpha 1->6D-Glucose. Stachyose + H2O <=> D-Gal alpha 1->6D-Gal alpha 1->6D-Glucose + D-Fructose (R03635, EC 3.2.1.26). Catalysed by beta-fructofuranosidase: FIS3754_48520.
  sn-Glycerol 3-phosphate <=> Glycerone phosphate. sn-Glycerol 3-phosphate + NAD+ <=> Glycerone phosphate + NADH + H+ (R00842, EC 1.1.1.94). Catalysed by glycerol-3-phosphate dehydrogenase (NAD(P)+): FIS3754_11780.
  sn-Glycerol 3-phosphate <=> Glycerone phosphate. sn-Glycerol 3-phosphate + NADP+ <=> Glycerone phosphate + NADPH + H+ (R00844, EC 1.1.1.94). Catalysed by glycerol-3-phosphate dehydrogenase (NAD(P)+): FIS3754_11780.
  sn-Glycerol 3-phosphate <=> Glycerol. ATP + Glycerol <=> ADP + sn-Glycerol 3-phosphate (R00847, EC 2.7.1.30). Catalysed by glycerol kinase: FIS3754_30610.
  sn-Glycerol 3-phosphate <=> 1-Acyl-sn-glycerol 3-phosphate. Acyl phosphate + sn-Glycerol 3-phosphate <=> 1-Acyl-sn-glycerol 3-phosphate + Orthophosphate (R12241, EC 2.3.1.275). Catalysed by acyl phosphate:glycerol-3-phosphate acyltransferase: FIS3754_34120.
  1,2-Diacyl-sn-glycerol <=> Phosphatidate. ATP + 1,2-Diacyl-sn-glycerol <=> ADP + Phosphatidate (R02240, EC 2.7.1.107). Catalysed by diacylglycerol kinase (ATP): FIS3754_42910.
  1,2-Diacyl-sn-glycerol <=> 3-D-Glucosyl-1,2-diacylglycerol. UDP-glucose + 1,2-Diacyl-sn-glycerol <=> UDP + 3-D-Glucosyl-1,2-diacylglycerol (R02689, EC 2.4.1.336). Catalysed by 1,2-diacylglycerol 3-beta-glucosyltransferase: FIS3754_07000.
  N-Acetyl-D-glucosamine 6-phosphate <=> D-Glucosamine 6-phosphate. N-Acetyl-D-glucosamine 6-phosphate + H2O <=> D-Glucosamine 6-phosphate + Acetate (R02059, EC 3.5.1.25). Catalysed by N-acetylglucosamine-6-phosphate deacetylase: FIS3754_45310.
  N-Acetyl-D-glucosamine 6-phosphate <=> N-Acetylmuramic acid 6-phosphate. (R)-Lactate + N-Acetyl-D-glucosamine 6-phosphate <=> N-Acetylmuramic acid 6-phosphate + H2O (R08555, EC 4.2.1.126). Catalysed by N-acetylmuramic acid 6-phosphate etherase: FIS3754_39470.
  3-(Methylthio)propanoate <=> 1,2-Dihydroxy-5-(methylthio)pent-1-en-3-one. 1,2-Dihydroxy-5-(methylthio)pent-1-en-3-one + Oxygen <=> 3-(Methylthio)propanoate + Formate + CO (R07363, EC 1.13.11.53). Catalysed by 1,2-dihydroxy-3-keto-5-methylthiopentene dioxygenase: FIS3754_30440.
